CS_bin_20_pep (JianfengLiu1/Biohydrogen_GEMs_iMeta): Transport
Organism: an organism or community that the file does not name
55 reactions and 43 genes.
The model file names no subsystems; reactions are grouped by the subsystem or pathway that their identifiers have in BiGG, VMH, KEGG or MetaCyc, so a group may be only a fragment of its pathway.

reaction | equation | compartment | EC | gene rule | PMID
3  AMP transport inout via proton symport | 3 AMP [extracellular space] + H+ [extracellular space] -> 3 AMP [cytosol] + H+ [cytosol] | several | - | - | -
L-alanine transport via ABC system | L-Alanine [extracellular space] + ATP [cytosol] + H2O [cytosol] -> ADP [cytosol] + L-Alanine [cytosol] + H+ [cytosol] + Phosphate [cytosol] | several | - | CS_bin_20_GM000157 or (CS_bin_20_GM000954 and CS_bin_20_GM001878) | -
L-aspartate transport via ABC system | L-Aspartate [extracellular space] + ATP [cytosol] + H2O [cytosol] -> ADP [cytosol] + L-Aspartate [cytosol] + H+ [cytosol] + Phosphate [cytosol] | several | 3.6.3.21 | CS_bin_20_GM000157 | -
Calcium efflux  via ABC system | ATP [cytosol] + Calcium [cytosol] + H2O [cytosol] -> ADP [cytosol] + Calcium [extracellular space] + H+ [cytosol] + Phosphate [cytosol] | several | 3.6.3.8 | CS_bin_20_GM001006 | -
L-cysteine transport via ABC system | ATP [cytosol] + L-Cysteine [extracellular space] + H2O [cytosol] -> ADP [cytosol] + L-Cysteine [cytosol] + H+ [cytosol] + Phosphate [cytosol] | several | 3.6.3.21 | CS_bin_20_GM000157 | -
Iron (III) transport via ABC system | ATP [cytosol] + Iron (Fe3+) [extracellular space] + H2O [cytosol] -> ADP [cytosol] + Iron (Fe3+) [cytosol] + H+ [cytosol] + Phosphate [cytosol] | several | 3.6.3.30 | CS_bin_20_GM000141 or CS_bin_20_GM000646 or CS_bin_20_GM000903 or CS_bin_20_GM000904 or CS_bin_20_GM001168 or CS_bin_20_GM001230 or (CS_bin_20_GM000903 and CS_bin_20_GM000904) or (CS_bin_20_GM000903 and CS_bin_20_GM001230) or (CS_bin_20_GM000904 and CS_bin_20_GM001168) or (CS_bin_20_GM000904 and CS_bin_20_GM001230) or (CS_bin_20_GM001168 and CS_bin_20_GM001230) or (CS_bin_20_GM000903 and CS_bin_20_GM000904 and CS_bin_20_GM001230) or (CS_bin_20_GM000904 and CS_bin_20_GM001168 and CS_bin_20_GM001230) | -
Iron  III  dicitrate transport via ABC system | ATP [cytosol] + 2 Citrate [extracellular space] + Iron (Fe3+) [extracellular space] + H2O [cytosol] -> ADP [cytosol] + 2 Citrate [cytosol] + Iron (Fe3+) [cytosol] + H+ [cytosol] + Phosphate [cytosol] | several | - | (CS_bin_20_GM001232 and CS_bin_20_GM001877) or (CS_bin_20_GM001875 and CS_bin_20_GM001877) or (CS_bin_20_GM001232 and CS_bin_20_GM001876 and CS_bin_20_GM001877) or (CS_bin_20_GM001875 and CS_bin_20_GM001876 and CS_bin_20_GM001877) | -
Folate transport via proton simport | Folate [extracellular space] + H+ [extracellular space] -> Folate [cytosol] + H+ [cytosol] | several | - | - | -
Formate transport in via proton symport | Formate [extracellular space] + H+ [extracellular space] -> Formate [cytosol] + H+ [cytosol] | several | - | CS_bin_20_GM001827 | -
Glucose 1 phosphate transport via phosphate antiport | D-Glucose 1-phosphate [extracellular space] + 2 Phosphate [cytosol] -> D-Glucose 1-phosphate [cytosol] + 2 Phosphate [extracellular space] | several | - | - | -
L-glutamine transport via ABC system | ATP [cytosol] + L-Glutamine [extracellular space] + H2O [cytosol] -> ADP [cytosol] + L-Glutamine [cytosol] + H+ [cytosol] + Phosphate [cytosol] | several | 3.6.3.21 | CS_bin_20_GM000157 | -
L-glutamate transport via ABC system | ATP [cytosol] + L-Glutamate [extracellular space] + H2O [cytosol] -> ADP [cytosol] + L-Glutamate [cytosol] + H+ [cytosol] + Phosphate [cytosol] | several | 3.6.3.21 | CS_bin_20_GM000157 | -
Glutathione transport | ATP [cytosol] + Reduced glutathione [extracellular space] + H2O [cytosol] -> ADP [cytosol] + Reduced glutathione [cytosol] + H+ [cytosol] + Phosphate [cytosol] | several | - | CS_bin_20_GM000157 or CS_bin_20_GM000697 | -
H2s transport (diffusion) | Hydrogen sulfide [cytosol] <-> Hydrogen sulfide [extracellular space] | several | - | none (spontaneous) | -
L-histidine transport via ABC system | ATP [cytosol] + H2O [cytosol] + L-Histidine [extracellular space] -> ADP [cytosol] + H+ [cytosol] + L-Histidine [cytosol] + Phosphate [cytosol] | several | 3.6.3.21 | CS_bin_20_GM000157 | -
Hydroxymethl pyrimidine phosphate ABC transport | 4-Amino-5-hydroxymethyl-2-methylpyrimidine [extracellular space] + ATP [cytosol] + H2O [cytosol] -> 4-Amino-5-hydroxymethyl-2-methylpyrimidine [cytosol] + ADP [cytosol] + H+ [cytosol] + Phosphate [cytosol] | several | - | CS_bin_20_GM000023 | -
L-isoleucine transport via ABC system | ATP [cytosol] + H2O [cytosol] + L-Isoleucine [extracellular space] -> ADP [cytosol] + H+ [cytosol] + L-Isoleucine [cytosol] + Phosphate [cytosol] | several | - | CS_bin_20_GM000157 or (CS_bin_20_GM000954 and CS_bin_20_GM001878) | -
Potassium transport via uniport (facilitated diffusion) | Potassium [extracellular space] <-> Potassium [cytosol] | several | - | CS_bin_20_GM001617 | -
L-leucine transport via ABC system | ATP [cytosol] + H2O [cytosol] + L-Leucine [extracellular space] -> ADP [cytosol] + H+ [cytosol] + L-Leucine [cytosol] + Phosphate [cytosol] | several | - | CS_bin_20_GM000157 or (CS_bin_20_GM000954 and CS_bin_20_GM001878) | -
L-leucine transport in via sodium symport | L-Leucine [periplasm] + Sodium [periplasm] <-> L-Leucine [cytosol] + Sodium [cytosol] | several | - | - | -
D-methionine transport via ABC system | ATP [cytosol] + H2O [cytosol] + D-Methionine [extracellular space] -> ADP [cytosol] + H+ [cytosol] + D-Methionine [cytosol] + Phosphate [cytosol] | several | - | CS_bin_20_GM000157 | -
L-methionine transport via ABC system | ATP [cytosol] + H2O [cytosol] + L-Methionine [extracellular space] -> ADP [cytosol] + H+ [cytosol] + L-Methionine [cytosol] + Phosphate [cytosol] | several | - | CS_bin_20_GM000157 | -
Magnesium transport in/out via permease (no H+) | Magnesium [cytosol] <-> Magnesium [extracellular space] | several | - | CS_bin_20_GM000780 or CS_bin_20_GM001298 | -
Manganese transport via ABC system | ATP [cytosol] + H2O [cytosol] + Manganese [extracellular space] -> ADP [cytosol] + H+ [cytosol] + Manganese [cytosol] + Phosphate [cytosol] | several | 3.6.3.35 | CS_bin_20_GM001951 or (CS_bin_20_GM001131 and CS_bin_20_GM001569) | -
Methanesulfonate transport via ABC system | ATP [cytosol] + H2O [cytosol] + Methanesulfonate [extracellular space] -> ADP [cytosol] + H+ [cytosol] + Methanesulfonate [cytosol] + Phosphate [cytosol] | several | - | CS_bin_20_GM000347 | -
Sodium proton antiporter (H:NA is 2) | 2 H+ [extracellular space] + Sodium [cytosol] -> 2 H+ [cytosol] + Sodium [extracellular space] | several | - | CS_bin_20_GM000087 and CS_bin_20_GM001362 | -
Nitrite transport in via proton symport, reversible | H+ [extracellular space] + Nitrite [extracellular space] -> H+ [cytosol] + Nitrite [cytosol] | several | - | - | -
Phosphate transport via ABC system | ATP [cytosol] + H2O [cytosol] + Phosphate [extracellular space] -> ADP [cytosol] + H+ [cytosol] + 2 Phosphate [cytosol] | several | 3.6.3.27 | CS_bin_20_GM000260 or (CS_bin_20_GM000260 and CS_bin_20_GM000261 and CS_bin_20_GM001482) | -
Inorganic diphosphatase (sodium translocation) | H2O [cytosol] + Sodium [cytosol] + Diphosphate [cytosol] -> H+ [cytosol] + Sodium [extracellular space] + 2 Phosphate [cytosol] | several | - | CS_bin_20_GM001640 | -
L-proline transport via ABC system | ATP [cytosol] + H2O [cytosol] + L-Proline [extracellular space] -> ADP [cytosol] + H+ [cytosol] + Phosphate [cytosol] + L-Proline [cytosol] | several | - | CS_bin_20_GM000157 | -
Putrescine transport via ABC system | ATP [cytosol] + H2O [cytosol] + Putrescine [extracellular space] -> ADP [cytosol] + H+ [cytosol] + Phosphate [cytosol] + Putrescine [cytosol] | several | 3.6.3.31 | CS_bin_20_GM000141 or CS_bin_20_GM001043 | -
Riboflavin transport in via proton symport | H+ [extracellular space] + Riboflavin C17H20N4O6 [extracellular space] -> H+ [cytosol] + Riboflavin C17H20N4O6 [cytosol] | several | - | - | -
SKMt2 | H+ [extracellular space] + Shikimate [extracellular space] -> H+ [cytosol] + Shikimate [cytosol] | several | - | - | -
Sulfate transport via ABC system | ATP [cytosol] + H2O [cytosol] + Sulfate [extracellular space] -> ADP [cytosol] + H+ [cytosol] + Phosphate [cytosol] + Sulfate [cytosol] | several | 3.6.3.25 | CS_bin_20_GM000979 or CS_bin_20_GM001043 or (CS_bin_20_GM000141 and CS_bin_20_GM001042) | -
Taurine transport via ABC system | ATP [cytosol] + H2O [cytosol] + Taurine [extracellular space] -> ADP [cytosol] + H+ [cytosol] + Phosphate [cytosol] + Taurine [cytosol] | several | 3.6.3.36 | CS_bin_20_GM000346 or CS_bin_20_GM000347 | -
Thiamine transport via ABC system | ATP [cytosol] + H2O [cytosol] + Thiamin [extracellular space] -> ADP [cytosol] + H+ [cytosol] + Phosphate [cytosol] + Thiamin [cytosol] | several | - | CS_bin_20_GM000023 | -
UMP transport in via proton symport | H+ [extracellular space] + UMP [extracellular space] -> H+ [cytosol] + UMP [cytosol] | several | - | - | -
L-valine transport via ABC system | ATP [cytosol] + H2O [cytosol] + L-Valine [extracellular space] -> ADP [cytosol] + H+ [cytosol] + Phosphate [cytosol] + L-Valine [cytosol] | several | - | CS_bin_20_GM000157 or (CS_bin_20_GM000954 and CS_bin_20_GM001878) | -
Xanthine transport in via proton symport | H+ [extracellular space] + Xanthine [extracellular space] -> H+ [cytosol] + Xanthine [cytosol] | several | - | CS_bin_20_GM000391 | -
Zinc transport via ABC system | ATP [cytosol] + H2O [cytosol] + Zinc [extracellular space] -> ADP [cytosol] + H+ [cytosol] + Phosphate [cytosol] + Zinc [cytosol] | several | 3.6.3.5 | CS_bin_20_GM000566 or (CS_bin_20_GM001131 and CS_bin_20_GM001569) | -
Acetoin transport via ABC system | R Acetoin [extracellular space] + ATP [cytosol] + H2O [cytosol] -> R Acetoin [cytosol] + ADP [cytosol] + H+ [cytosol] + Phosphate [cytosol] | several | - | CS_bin_20_GM000035 or CS_bin_20_GM001346 | -
Acetoin efflux  via ABC system | R Acetoin [cytosol] + ATP [cytosol] + H2O [cytosol] -> R Acetoin [extracellular space] + ADP [cytosol] + H+ [cytosol] + Phosphate [cytosol] | several | - | CS_bin_20_GM000035 | -
Citrate transport in via Ni complex | Citrate [extracellular space] + H+ [extracellular space] + Nickel [extracellular space] -> Citrate [cytosol] + H+ [cytosol] + Nickel [cytosol] | several | - | - | -
Nickel transport in/out via permease(noH+) | Nickel [cytosol] <-> Nickel [extracellular space] | several | - | CS_bin_20_GM000780 | -
Cobalt (Co+2) transport via diffusion (extracellular to cytoplasm) | Co2+ [cytosol] <-> Co2+ [extracellular space] | several | - | CS_bin_20_GM000780 | -
Cobalt transport via ABC system | ATP [cytosol] + Co2+ [extracellular space] + H2O [cytosol] -> ADP [cytosol] + Co2+ [cytosol] + H+ [cytosol] + Phosphate [cytosol] | several | - | CS_bin_20_GM000023 or CS_bin_20_GM000334 or (CS_bin_20_GM000332 and CS_bin_20_GM000607) | -
Copper transport via ABC system | ATP [cytosol] + Copper [extracellular space] + H2O [cytosol] -> ADP [cytosol] + Copper [cytosol] + H+ [cytosol] + Phosphate [cytosol] | several | 3.6.3.4 | CS_bin_20_GM000037 or CS_bin_20_GM001083 | -
Copper export via ATPase | ATP [cytosol] + Copper [cytosol] + H2O [cytosol] -> ADP [cytosol] + Copper [extracellular space] + H+ [cytosol] + Phosphate [cytosol] | several | 3.6.3.4 | CS_bin_20_GM001083 | -
Boundary reactions, extracellular space, both ways: 4-Hydroxy-benzyl alcohol; Methanethiol; Coenzyme A; Chloride.
Boundary reactions, cytosol, both ways: Arsenite; Benzaldehyde; Hydrogen.